modelKMX_HSA (edkerk/pcSecYeastSpecies): Reactions with no subsystem (part 98 of 112)
Organism: an organism or community that the file does not name
17131 reactions and 738 genes.

- 2 H2O + 2 GTP + KLMA 40604 translocate 2 → H+ + 2 phosphate + 2 GDP + KLMA 40604 translocate 3 in the cytoplasm. Biding of KLMA_40604-SRPC-SRC to the translocator SEC61C SRCPC and SRC dissociation, no gene assigned.
- 2 H2O + 2 GTP + KLMA 40604 translocate 2 → H+ + 2 phosphate + 2 GDP + KLMA 40604 translocate 3 in the cytoplasm. Biding of KLMA_40604-SRPC-SRC to the translocator SEC61C alternative SRCPC and SRC dissociation, no gene assigned.
- KLMA 50133 peptide → KLMA 50133 folding in the cytoplasm. KLMA_50133 folding into c, no gene assigned.
- KLMA 50133 folding → KLMA 50133 misfolding in the cytoplasm. KLMA_50133 Misfolding, no gene assigned.
- KLMA 50133 misfolding → KLMA 50133 subunit in the cytoplasm. KLMA_50133 Misfolding, no gene assigned.
- 250 ATP + 250 H2O + KLMA 50133 subunit → 250 H+ + 250 ADP + 250 phosphate + 4 L-glycine + 6 L-serine + 11 L-glutamate + 15 L-glutamine + 15 L-aspartate + 12 L-alanine + 19 L-asparagine + 12 L-arginine + 10 L-threonine + 5 L-cysteine + 2 L-tryptophan + 9 L-methionine + 34 L-leucine + 6 L-valine + 5 L-isoleucine + 13 L-lysine + 9 L-proline + 5 L-phenylalanine + 2 L-tyrosine in the cytoplasm. r_KLMA_50133_subunit_degradation, no gene assigned.
- KLMA 50145 peptide → KLMA 50145 translocate 1 in the cytoplasm. KLMA_50145 signal peptide recognition, no gene assigned.
- KLMA 50145 translocate 1 → KLMA 50145 translocate 2 in the cytoplasm. KLMA_50145 signal peptide recognition, no gene assigned.
- 2 H2O + 2 GTP + KLMA 50145 translocate 2 → H+ + 2 phosphate + 2 GDP + KLMA 50145 translocate 3 in the cytoplasm. Biding of KLMA_50145-SRPC-SRC to the translocator SEC61C SRCPC and SRC dissociation, no gene assigned.
- 2 H2O + 2 GTP + KLMA 50145 translocate 2 → H+ + 2 phosphate + 2 GDP + KLMA 50145 translocate 3 in the cytoplasm. Biding of KLMA_50145-SRPC-SRC to the translocator SEC61C alternative SRCPC and SRC dissociation, no gene assigned.
- KLMA 50340 peptide → KLMA 50340 folding in the cytoplasm. KLMA_50340 folding into c, no gene assigned.
- KLMA 50340 folding → KLMA 50340 misfolding in the cytoplasm. KLMA_50340 Misfolding, no gene assigned.
- KLMA 50340 misfolding → KLMA 50340 subunit in the cytoplasm. KLMA_50340 Misfolding, no gene assigned.
- 764 ATP + 764 H2O + KLMA 50340 subunit → 764 H+ + 764 ADP + 764 phosphate + 21 L-glycine + 56 L-serine + 47 L-glutamate + 20 L-glutamine + 35 L-aspartate + 40 L-alanine + 30 L-asparagine + 27 L-arginine + 22 L-threonine + 2 L-cysteine + 6 L-tryptophan + 11 L-methionine + 80 L-leucine + 24 L-valine + 28 L-isoleucine + 61 L-lysine + 16 L-proline + 9 L-histidine + 24 L-phenylalanine + 30 L-tyrosine in the cytoplasm. r_KLMA_50340_subunit_degradation, no gene assigned.
- KLMA 50374 peptide → KLMA 50374 folding in the cytoplasm. KLMA_50374 folding into c, no gene assigned.
- KLMA 50374 folding → KLMA 50374 misfolding in the cytoplasm. KLMA_50374 Misfolding, no gene assigned.
- KLMA 50374 misfolding → KLMA 50374 subunit in the cytoplasm. KLMA_50374 Misfolding, no gene assigned.
- 1739 ATP + 1739 H2O + KLMA 50374 subunit → 1739 H+ + 1739 ADP + 1739 phosphate + 46 L-glycine + 152 L-serine + 90 L-glutamate + 83 L-glutamine + 84 L-aspartate + 89 L-alanine + 86 L-asparagine + 68 L-arginine + 79 L-threonine + 7 L-cysteine + 12 L-tryptophan + 25 L-methionine + 121 L-leucine + 73 L-valine + 61 L-isoleucine + 73 L-lysine + 71 L-proline + 26 L-histidine + 45 L-phenylalanine + 48 L-tyrosine in the cytoplasm. r_KLMA_50374_subunit_degradation, no gene assigned.
- KLMA 50394 peptide → KLMA 50394 translocate 1 in the cytoplasm. KLMA_50394 signal peptide recognition, no gene assigned.
- KLMA 50394 translocate 1 → KLMA 50394 translocate 2 in the cytoplasm. KLMA_50394 signal peptide recognition, no gene assigned.
- 2 H2O + 2 GTP + KLMA 50394 translocate 2 → H+ + 2 phosphate + 2 GDP + KLMA 50394 translocate 3 in the cytoplasm. Biding of KLMA_50394-SRPC-SRC to the translocator SEC61C SRCPC and SRC dissociation, no gene assigned.
- 2 H2O + 2 GTP + KLMA 50394 translocate 2 → H+ + 2 phosphate + 2 GDP + KLMA 50394 translocate 3 in the cytoplasm. Biding of KLMA_50394-SRPC-SRC to the translocator SEC61C alternative SRCPC and SRC dissociation, no gene assigned.
- KLMA 50404 peptide → KLMA 50404 folding in the cytoplasm. KLMA_50404 folding into c, no gene assigned.
- KLMA 50404 folding → KLMA 50404 misfolding in the cytoplasm. KLMA_50404 Misfolding, no gene assigned.
- KLMA 50404 misfolding → KLMA 50404 subunit in the cytoplasm. KLMA_50404 Misfolding, no gene assigned.
- 587 ATP + 587 H2O + KLMA 50404 subunit → 587 H+ + 587 ADP + 587 phosphate + 21 L-glycine + 41 L-serine + 32 L-glutamate + 22 L-glutamine + 21 L-aspartate + 19 L-alanine + 16 L-asparagine + 22 L-arginine + 24 L-threonine + 5 L-cysteine + 5 L-tryptophan + 13 L-methionine + 38 L-leucine + 28 L-valine + 37 L-isoleucine + 39 L-lysine + 25 L-proline + 6 L-histidine + 18 L-phenylalanine + 21 L-tyrosine in the cytoplasm. r_KLMA_50404_subunit_degradation, no gene assigned.
- KLMA 50417 peptide → KLMA 50417 translocate 1 in the cytoplasm. KLMA_50417 signal peptide recognition, no gene assigned.
- KLMA 50417 translocate 1 → KLMA 50417 translocate 2 in the cytoplasm. KLMA_50417 signal peptide recognition, no gene assigned.
- 2 H2O + 2 GTP + KLMA 50417 translocate 2 → H+ + 2 phosphate + 2 GDP + KLMA 50417 translocate 3 in the cytoplasm. Biding of KLMA_50417-SRPC-SRC to the translocator SEC61C SRCPC and SRC dissociation, no gene assigned.
- 2 H2O + 2 GTP + KLMA 50417 translocate 2 → H+ + 2 phosphate + 2 GDP + KLMA 50417 translocate 3 in the cytoplasm. Biding of KLMA_50417-SRPC-SRC to the translocator SEC61C alternative SRCPC and SRC dissociation, no gene assigned.
- KLMA 50522 peptide → KLMA 50522 translocate 1 in the cytoplasm. KLMA_50522 signal peptide recognition, no gene assigned.
- KLMA 50522 translocate 1 → KLMA 50522 translocate 2 in the cytoplasm. KLMA_50522 signal peptide recognition, no gene assigned.
- 2 H2O + 2 GTP + KLMA 50522 translocate 2 → H+ + 2 phosphate + 2 GDP + KLMA 50522 translocate 3 in the cytoplasm. Biding of KLMA_50522-SRPC-SRC to the translocator SEC61C SRCPC and SRC dissociation, no gene assigned.
- 2 H2O + 2 GTP + KLMA 50522 translocate 2 → H+ + 2 phosphate + 2 GDP + KLMA 50522 translocate 3 in the cytoplasm. Biding of KLMA_50522-SRPC-SRC to the translocator SEC61C alternative SRCPC and SRC dissociation, no gene assigned.
- KLMA 50557 peptide → KLMA 50557 folding in the cytoplasm. KLMA_50557 folding into c, no gene assigned.
- KLMA 50557 folding → KLMA 50557 misfolding in the cytoplasm. KLMA_50557 Misfolding, no gene assigned.
- KLMA 50557 misfolding → KLMA 50557 subunit in the cytoplasm. KLMA_50557 Misfolding, no gene assigned.
- 1062 ATP + 1062 H2O + KLMA 50557 subunit → 1062 H+ + 1062 ADP + 1062 phosphate + 19 L-glycine + 84 L-serine + 61 L-glutamate + 37 L-glutamine + 41 L-aspartate + 39 L-alanine + 54 L-asparagine + 28 L-arginine + 48 L-threonine + 9 L-cysteine + 3 L-tryptophan + 15 L-methionine + 100 L-leucine + 55 L-valine + 52 L-isoleucine + 74 L-lysine + 12 L-proline + 13 L-histidine + 45 L-phenylalanine + 29 L-tyrosine in the cytoplasm. r_KLMA_50557_subunit_degradation, no gene assigned.
- KLMA 50598 peptide → KLMA 50598 folding in the cytoplasm. KLMA_50598 folding into c, no gene assigned.
- KLMA 50598 folding → KLMA 50598 misfolding in the cytoplasm. KLMA_50598 Misfolding, no gene assigned.
- KLMA 50598 misfolding → KLMA 50598 subunit in the cytoplasm. KLMA_50598 Misfolding, no gene assigned.
- 59 ATP + 59 H2O + KLMA 50598 subunit → 59 H+ + 59 ADP + 59 phosphate + L-glycine + 2 L-serine + 2 L-glutamate + L-glutamine + 3 L-aspartate + 2 L-alanine + 4 L-arginine + 4 L-threonine + L-tryptophan + 5 L-methionine + 4 L-leucine + L-valine + 6 L-lysine + 3 L-proline + L-histidine + 5 L-phenylalanine + 2 L-tyrosine in the cytoplasm. r_KLMA_50598_subunit_degradation, no gene assigned.
- KLMA 60108 peptide → KLMA 60108 translocate 1 in the cytoplasm. KLMA_60108 signal peptide recognition, no gene assigned.
- KLMA 60108 translocate 1 → KLMA 60108 translocate 2 in the cytoplasm. KLMA_60108 signal peptide recognition, no gene assigned.
- 2 H2O + 2 GTP + KLMA 60108 translocate 2 → H+ + 2 phosphate + 2 GDP + KLMA 60108 translocate 3 in the cytoplasm. Biding of KLMA_60108-SRPC-SRC to the translocator SEC61C SRCPC and SRC dissociation, no gene assigned.
- 2 H2O + 2 GTP + KLMA 60108 translocate 2 → H+ + 2 phosphate + 2 GDP + KLMA 60108 translocate 3 in the cytoplasm. Biding of KLMA_60108-SRPC-SRC to the translocator SEC61C alternative SRCPC and SRC dissociation, no gene assigned.
- KLMA 60158 peptide → KLMA 60158 translocate 1 in the cytoplasm. KLMA_60158 signal peptide recognition, no gene assigned.
- KLMA 60158 translocate 1 → KLMA 60158 translocate 2 in the cytoplasm. KLMA_60158 signal peptide recognition, no gene assigned.
- 2 H2O + 2 GTP + KLMA 60158 translocate 2 → H+ + 2 phosphate + 2 GDP + KLMA 60158 translocate 3 in the cytoplasm. Biding of KLMA_60158-SRPC-SRC to the translocator SEC61C SRCPC and SRC dissociation, no gene assigned.
- 2 H2O + 2 GTP + KLMA 60158 translocate 2 → H+ + 2 phosphate + 2 GDP + KLMA 60158 translocate 3 in the cytoplasm. Biding of KLMA_60158-SRPC-SRC to the translocator SEC61C alternative SRCPC and SRC dissociation, no gene assigned.
- KLMA 60191 peptide → KLMA 60191 translocate 1 in the cytoplasm. KLMA_60191 signal peptide recognition, no gene assigned.
- KLMA 60191 translocate 1 → KLMA 60191 translocate 2 in the cytoplasm. KLMA_60191 signal peptide recognition, no gene assigned.
- 2 H2O + 2 GTP + KLMA 60191 translocate 2 → H+ + 2 phosphate + 2 GDP + KLMA 60191 translocate 3 in the cytoplasm. Biding of KLMA_60191-SRPC-SRC to the translocator SEC61C SRCPC and SRC dissociation, no gene assigned.
- 2 H2O + 2 GTP + KLMA 60191 translocate 2 → H+ + 2 phosphate + 2 GDP + KLMA 60191 translocate 3 in the cytoplasm. Biding of KLMA_60191-SRPC-SRC to the translocator SEC61C alternative SRCPC and SRC dissociation, no gene assigned.
- KLMA 60239 peptide → KLMA 60239 folding in the cytoplasm. KLMA_60239 folding into c, no gene assigned.
- KLMA 60239 folding → KLMA 60239 misfolding in the cytoplasm. KLMA_60239 Misfolding, no gene assigned.
- KLMA 60239 misfolding → KLMA 60239 subunit in the cytoplasm. KLMA_60239 Misfolding, no gene assigned.
- 351 ATP + 351 H2O + KLMA 60239 subunit → 351 H+ + 351 ADP + 351 phosphate + 12 L-glycine + 26 L-serine + 23 L-glutamate + 15 L-glutamine + 18 L-aspartate + 9 L-alanine + 18 L-asparagine + 9 L-arginine + 7 L-threonine + L-cysteine + 2 L-tryptophan + 9 L-methionine + 28 L-leucine + 17 L-valine + 18 L-isoleucine + 17 L-lysine + 13 L-proline + 6 L-histidine + 14 L-phenylalanine + 9 L-tyrosine in the cytoplasm. r_KLMA_60239_subunit_degradation, no gene assigned.
- KLMA 60272 peptide → KLMA 60272 translocate 1 in the cytoplasm. KLMA_60272 signal peptide recognition, no gene assigned.
- KLMA 60272 translocate 1 → KLMA 60272 translocate 2 in the cytoplasm. KLMA_60272 signal peptide recognition, no gene assigned.
- 2 H2O + 2 GTP + KLMA 60272 translocate 2 → H+ + 2 phosphate + 2 GDP + KLMA 60272 translocate 3 in the cytoplasm. Biding of KLMA_60272-SRPC-SRC to the translocator SEC61C SRCPC and SRC dissociation, no gene assigned.
- 2 H2O + 2 GTP + KLMA 60272 translocate 2 → H+ + 2 phosphate + 2 GDP + KLMA 60272 translocate 3 in the cytoplasm. Biding of KLMA_60272-SRPC-SRC to the translocator SEC61C alternative SRCPC and SRC dissociation, no gene assigned.
- KLMA 60296 peptide → KLMA 60296 translocate 1 in the cytoplasm. KLMA_60296 signal peptide recognition, no gene assigned.
- KLMA 60296 translocate 1 → KLMA 60296 translocate 2 in the cytoplasm. KLMA_60296 signal peptide recognition, no gene assigned.
- 2 H2O + 2 GTP + KLMA 60296 translocate 2 → H+ + 2 phosphate + 2 GDP + KLMA 60296 translocate 3 in the cytoplasm. Biding of KLMA_60296-SRPC-SRC to the translocator SEC61C SRCPC and SRC dissociation, no gene assigned.
- 2 H2O + 2 GTP + KLMA 60296 translocate 2 → H+ + 2 phosphate + 2 GDP + KLMA 60296 translocate 3 in the cytoplasm. Biding of KLMA_60296-SRPC-SRC to the translocator SEC61C alternative SRCPC and SRC dissociation, no gene assigned.
- KLMA 60342 peptide → KLMA 60342 folding in the cytoplasm. KLMA_60342 folding into c, no gene assigned.
- KLMA 60342 folding → KLMA 60342 misfolding in the cytoplasm. KLMA_60342 Misfolding, no gene assigned.
- KLMA 60342 misfolding → KLMA 60342 subunit in the cytoplasm. KLMA_60342 Misfolding, no gene assigned.
- 678 ATP + 678 H2O + KLMA 60342 subunit → 678 H+ + 678 ADP + 678 phosphate + 33 L-glycine + 61 L-serine + 29 L-glutamate + 17 L-glutamine + 23 L-aspartate + 27 L-alanine + 38 L-asparagine + 25 L-arginine + 37 L-threonine + 9 L-cysteine + 4 L-tryptophan + 16 L-methionine + 50 L-leucine + 34 L-valine + 28 L-isoleucine + 30 L-lysine + 18 L-proline + 14 L-histidine + 15 L-phenylalanine + 15 L-tyrosine in the cytoplasm. r_KLMA_60342_subunit_degradation, no gene assigned.
- KLMA 60344 peptide → KLMA 60344 folding in the cytoplasm. KLMA_60344 folding into c, no gene assigned.
- KLMA 60344 folding → KLMA 60344 misfolding in the cytoplasm. KLMA_60344 Misfolding, no gene assigned.
- KLMA 60344 misfolding → KLMA 60344 subunit in the cytoplasm. KLMA_60344 Misfolding, no gene assigned.
- 750 ATP + 750 H2O + KLMA 60344 subunit → 750 H+ + 750 ADP + 750 phosphate + 22 L-glycine + 35 L-serine + 40 L-glutamate + 33 L-glutamine + 41 L-aspartate + 18 L-alanine + 39 L-asparagine + 23 L-arginine + 30 L-threonine + 8 L-cysteine + 3 L-tryptophan + 10 L-methionine + 74 L-leucine + 32 L-valine + 42 L-isoleucine + 49 L-lysine + 22 L-proline + 10 L-histidine + 28 L-phenylalanine + 19 L-tyrosine in the cytoplasm. r_KLMA_60344_subunit_degradation, no gene assigned.
- KLMA 60372 peptide → KLMA 60372 translocate 1 in the cytoplasm. KLMA_60372_Post_translation_PSTA_sec_RAC_complex, no gene assigned.
- ATP + H2O + KLMA 60372 translocate 1 → H+ + ADP + phosphate + KLMA 60372 translocate 2 in the cytoplasm. KLMA_60372_Post_translation_PSTA_sec_Ssa1_Ydj1_Snl1_complex, no gene assigned.
- KLMA 60372 translocate 2 → KLMA 60372 translocate 3 in the cytoplasm. KLMA_60372_Post_translation_PSTA_sec_SEC61SEC63C_complex, no gene assigned.
- KLMA 60380 peptide → KLMA 60380 translocate 1 in the cytoplasm. KLMA_60380_Post_translation_PSTA_sec_RAC_complex, no gene assigned.
- ATP + H2O + KLMA 60380 translocate 1 → H+ + ADP + phosphate + KLMA 60380 translocate 2 in the cytoplasm. KLMA_60380_Post_translation_PSTA_sec_Ssa1_Ydj1_Snl1_complex, no gene assigned.
- KLMA 60380 translocate 2 → KLMA 60380 translocate 3 in the cytoplasm. KLMA_60380_Post_translation_PSTA_sec_SEC61SEC63C_complex, no gene assigned.
- KLMA 60410 peptide → KLMA 60410 folding in the cytoplasm. KLMA_60410 folding into c, no gene assigned.
- KLMA 60410 folding → KLMA 60410 misfolding in the cytoplasm. KLMA_60410 Misfolding, no gene assigned.
- KLMA 60410 misfolding → KLMA 60410 subunit in the cytoplasm. KLMA_60410 Misfolding, no gene assigned.
- 704 ATP + 704 H2O + KLMA 60410 subunit → 704 H+ + 704 ADP + 704 phosphate + 31 L-glycine + 50 L-serine + 48 L-glutamate + 27 L-glutamine + 32 L-aspartate + 32 L-alanine + 31 L-asparagine + 23 L-arginine + 29 L-threonine + L-cysteine + 2 L-tryptophan + 12 L-methionine + 46 L-leucine + 35 L-valine + 39 L-isoleucine + 34 L-lysine + 23 L-proline + 11 L-histidine + 22 L-phenylalanine + 15 L-tyrosine in the cytoplasm. r_KLMA_60410_subunit_degradation, no gene assigned.
- KLMA 60484 peptide → KLMA 60484 folding in the cytoplasm. KLMA_60484 folding into c, no gene assigned.
- KLMA 60484 folding → KLMA 60484 misfolding in the cytoplasm. KLMA_60484 Misfolding, no gene assigned.
- KLMA 60484 misfolding → KLMA 60484 subunit in the cytoplasm. KLMA_60484 Misfolding, no gene assigned.
- 1081 ATP + 1081 H2O + KLMA 60484 subunit → 1081 H+ + 1081 ADP + 1081 phosphate + 63 L-glycine + 40 L-serine + 70 L-glutamate + 24 L-glutamine + 72 L-aspartate + 79 L-alanine + 34 L-asparagine + 50 L-arginine + 43 L-threonine + 4 L-cysteine + 2 L-tryptophan + 23 L-methionine + 69 L-leucine + 63 L-valine + 53 L-isoleucine + 51 L-lysine + 38 L-proline + 9 L-histidine + 28 L-phenylalanine + 18 L-tyrosine in the cytoplasm. r_KLMA_60484_subunit_degradation, no gene assigned.
- KLMA 60505 peptide → KLMA 60505 translocate 1 in the cytoplasm. KLMA_60505_Post_translation_PSTA_sec_RAC_complex, no gene assigned.
- ATP + H2O + KLMA 60505 translocate 1 → H+ + ADP + phosphate + KLMA 60505 translocate 2 in the cytoplasm. KLMA_60505_Post_translation_PSTA_sec_Ssa1_Ydj1_Snl1_complex, no gene assigned.
- KLMA 60505 translocate 2 → KLMA 60505 translocate 3 in the cytoplasm. KLMA_60505_Post_translation_PSTA_sec_SEC61SEC63C_complex, no gene assigned.
- KLMA 60508 peptide → KLMA 60508 folding in the cytoplasm. KLMA_60508 folding into c, no gene assigned.
- KLMA 60508 folding → KLMA 60508 misfolding in the cytoplasm. KLMA_60508 Misfolding, no gene assigned.
- KLMA 60508 misfolding → KLMA 60508 subunit in the cytoplasm. KLMA_60508 Misfolding, no gene assigned.
- 1632 ATP + 1632 H2O + KLMA 60508 subunit → 1632 H+ + 1632 ADP + 1632 phosphate + 60 L-glycine + 146 L-serine + 74 L-glutamate + 40 L-glutamine + 64 L-aspartate + 125 L-alanine + 77 L-asparagine + 36 L-arginine + 89 L-threonine + 3 L-cysteine + 19 L-tryptophan + 10 L-methionine + 105 L-leucine + 72 L-valine + 58 L-isoleucine + 82 L-lysine + 109 L-proline + 22 L-histidine + 41 L-phenylalanine + 25 L-tyrosine in the cytoplasm. r_KLMA_60508_subunit_degradation, no gene assigned.
- KLMA 60523 peptide → KLMA 60523 folding in the cytoplasm. KLMA_60523 folding into c, no gene assigned.
- KLMA 60523 folding → KLMA 60523 misfolding in the cytoplasm. KLMA_60523 Misfolding, no gene assigned.
- KLMA 60523 misfolding → KLMA 60523 subunit in the cytoplasm. KLMA_60523 Misfolding, no gene assigned.
- 1574 ATP + 1574 H2O + KLMA 60523 subunit → 1574 H+ + 1574 ADP + 1574 phosphate + 56 L-glycine + 98 L-serine + 89 L-glutamate + 48 L-glutamine + 78 L-aspartate + 93 L-alanine + 62 L-asparagine + 51 L-arginine + 64 L-threonine + 8 L-cysteine + 19 L-tryptophan + 16 L-methionine + 117 L-leucine + 88 L-valine + 80 L-isoleucine + 80 L-lysine + 47 L-proline + 31 L-histidine + 55 L-phenylalanine + 32 L-tyrosine in the cytoplasm. r_KLMA_60523_subunit_degradation, no gene assigned.
- KLMA 70031 peptide → KLMA 70031 translocate 1 in the cytoplasm. KLMA_70031 signal peptide recognition, no gene assigned.
- KLMA 70031 translocate 1 → KLMA 70031 translocate 2 in the cytoplasm. KLMA_70031 signal peptide recognition, no gene assigned.
- 2 H2O + 2 GTP + KLMA 70031 translocate 2 → H+ + 2 phosphate + 2 GDP + KLMA 70031 translocate 3 in the cytoplasm. Biding of KLMA_70031-SRPC-SRC to the translocator SEC61C SRCPC and SRC dissociation, no gene assigned.
- 2 H2O + 2 GTP + KLMA 70031 translocate 2 → H+ + 2 phosphate + 2 GDP + KLMA 70031 translocate 3 in the cytoplasm. Biding of KLMA_70031-SRPC-SRC to the translocator SEC61C alternative SRCPC and SRC dissociation, no gene assigned.
- KLMA 70049 peptide → KLMA 70049 translocate 1 in the cytoplasm. KLMA_70049 signal peptide recognition, no gene assigned.
- KLMA 70049 translocate 1 → KLMA 70049 translocate 2 in the cytoplasm. KLMA_70049 signal peptide recognition, no gene assigned.
- 2 H2O + 2 GTP + KLMA 70049 translocate 2 → H+ + 2 phosphate + 2 GDP + KLMA 70049 translocate 3 in the cytoplasm. Biding of KLMA_70049-SRPC-SRC to the translocator SEC61C SRCPC and SRC dissociation, no gene assigned.
- 2 H2O + 2 GTP + KLMA 70049 translocate 2 → H+ + 2 phosphate + 2 GDP + KLMA 70049 translocate 3 in the cytoplasm. Biding of KLMA_70049-SRPC-SRC to the translocator SEC61C alternative SRCPC and SRC dissociation, no gene assigned.
- KLMA 70075 peptide → KLMA 70075 folding in the cytoplasm. KLMA_70075 folding into c, no gene assigned.
- KLMA 70075 folding → KLMA 70075 misfolding in the cytoplasm. KLMA_70075 Misfolding, no gene assigned.
- KLMA 70075 misfolding → KLMA 70075 subunit in the cytoplasm. KLMA_70075 Misfolding, no gene assigned.
- 2282 ATP + 2282 H2O + KLMA 70075 subunit → 2282 H+ + 2282 ADP + 2282 phosphate + 29 L-glycine + 177 L-serine + 228 L-glutamate + 81 L-glutamine + 114 L-aspartate + 80 L-alanine + 107 L-asparagine + 51 L-arginine + 106 L-threonine + 7 L-cysteine + 7 L-tryptophan + 20 L-methionine + 247 L-leucine + 75 L-valine + 111 L-isoleucine + 191 L-lysine + 29 L-proline + 20 L-histidine + 50 L-phenylalanine + 27 L-tyrosine in the cytoplasm. r_KLMA_70075_subunit_degradation, no gene assigned.
- KLMA 70091 peptide → KLMA 70091 translocate 1 in the cytoplasm. KLMA_70091 signal peptide recognition, no gene assigned.
- KLMA 70091 translocate 1 → KLMA 70091 translocate 2 in the cytoplasm. KLMA_70091 signal peptide recognition, no gene assigned.
- 2 H2O + 2 GTP + KLMA 70091 translocate 2 → H+ + 2 phosphate + 2 GDP + KLMA 70091 translocate 3 in the cytoplasm. Biding of KLMA_70091-SRPC-SRC to the translocator SEC61C SRCPC and SRC dissociation, no gene assigned.
- 2 H2O + 2 GTP + KLMA 70091 translocate 2 → H+ + 2 phosphate + 2 GDP + KLMA 70091 translocate 3 in the cytoplasm. Biding of KLMA_70091-SRPC-SRC to the translocator SEC61C alternative SRCPC and SRC dissociation, no gene assigned.
- KLMA 70106 peptide → KLMA 70106 translocate 1 in the cytoplasm. KLMA_70106_Post_translation_PSTA_sec_RAC_complex, no gene assigned.
- ATP + H2O + KLMA 70106 translocate 1 → H+ + ADP + phosphate + KLMA 70106 translocate 2 in the cytoplasm. KLMA_70106_Post_translation_PSTA_sec_Ssa1_Ydj1_Snl1_complex, no gene assigned.
- KLMA 70106 translocate 2 → KLMA 70106 translocate 3 in the cytoplasm. KLMA_70106_Post_translation_PSTA_sec_SEC61SEC63C_complex, no gene assigned.
- KLMA 70117 peptide → KLMA 70117 translocate 1 in the cytoplasm. KLMA_70117 signal peptide recognition, no gene assigned.
- KLMA 70117 translocate 1 → KLMA 70117 translocate 2 in the cytoplasm. KLMA_70117 signal peptide recognition, no gene assigned.
- 2 H2O + 2 GTP + KLMA 70117 translocate 2 → H+ + 2 phosphate + 2 GDP + KLMA 70117 translocate 3 in the cytoplasm. Biding of KLMA_70117-SRPC-SRC to the translocator SEC61C SRCPC and SRC dissociation, no gene assigned.
- 2 H2O + 2 GTP + KLMA 70117 translocate 2 → H+ + 2 phosphate + 2 GDP + KLMA 70117 translocate 3 in the cytoplasm. Biding of KLMA_70117-SRPC-SRC to the translocator SEC61C alternative SRCPC and SRC dissociation, no gene assigned.
- KLMA 70137 peptide → KLMA 70137 folding in the cytoplasm. KLMA_70137 folding into c, no gene assigned.
- KLMA 70137 folding → KLMA 70137 misfolding in the cytoplasm. KLMA_70137 Misfolding, no gene assigned.
- KLMA 70137 misfolding → KLMA 70137 subunit in the cytoplasm. KLMA_70137 Misfolding, no gene assigned.
- 1049 ATP + 1049 H2O + KLMA 70137 subunit → 1049 H+ + 1049 ADP + 1049 phosphate + 30 L-glycine + 74 L-serine + 40 L-glutamate + 31 L-glutamine + 51 L-aspartate + 60 L-alanine + 47 L-asparagine + 25 L-arginine + 37 L-threonine + 7 L-cysteine + 3 L-tryptophan + 15 L-methionine + 115 L-leucine + 54 L-valine + 61 L-isoleucine + 64 L-lysine + 29 L-proline + 19 L-histidine + 26 L-phenylalanine + 20 L-tyrosine in the cytoplasm. r_KLMA_70137_subunit_degradation, no gene assigned.
- KLMA 70168 peptide → KLMA 70168 folding in the cytoplasm. KLMA_70168 folding into c, no gene assigned.
- KLMA 70168 folding → KLMA 70168 misfolding in the cytoplasm. KLMA_70168 Misfolding, no gene assigned.
- KLMA 70168 misfolding → KLMA 70168 subunit in the cytoplasm. KLMA_70168 Misfolding, no gene assigned.
- 1032 ATP + 1032 H2O + KLMA 70168 subunit → 1032 H+ + 1032 ADP + 1032 phosphate + 20 L-glycine + 47 L-serine + 70 L-glutamate + 47 L-glutamine + 52 L-aspartate + 36 L-alanine + 41 L-asparagine + 35 L-arginine + 46 L-threonine + 16 L-cysteine + 8 L-tryptophan + 21 L-methionine + 77 L-leucine + 44 L-valine + 67 L-isoleucine + 65 L-lysine + 20 L-proline + 16 L-histidine + 40 L-phenylalanine + 27 L-tyrosine in the cytoplasm. r_KLMA_70168_subunit_degradation, no gene assigned.
- KLMA 70241 peptide → KLMA 70241 translocate 1 in the cytoplasm. KLMA_70241 signal peptide recognition, no gene assigned.
- KLMA 70241 translocate 1 → KLMA 70241 translocate 2 in the cytoplasm. KLMA_70241 signal peptide recognition, no gene assigned.
- 2 H2O + 2 GTP + KLMA 70241 translocate 2 → H+ + 2 phosphate + 2 GDP + KLMA 70241 translocate 3 in the cytoplasm. Biding of KLMA_70241-SRPC-SRC to the translocator SEC61C SRCPC and SRC dissociation, no gene assigned.
- 2 H2O + 2 GTP + KLMA 70241 translocate 2 → H+ + 2 phosphate + 2 GDP + KLMA 70241 translocate 3 in the cytoplasm. Biding of KLMA_70241-SRPC-SRC to the translocator SEC61C alternative SRCPC and SRC dissociation, no gene assigned.
- KLMA 70250 peptide → KLMA 70250 translocate 1 in the cytoplasm. KLMA_70250_Post_translation_PSTA_sec_RAC_complex, no gene assigned.
- ATP + H2O + KLMA 70250 translocate 1 → H+ + ADP + phosphate + KLMA 70250 translocate 2 in the cytoplasm. KLMA_70250_Post_translation_PSTA_sec_Ssa1_Ydj1_Snl1_complex, no gene assigned.
- KLMA 70250 translocate 2 → KLMA 70250 translocate 3 in the cytoplasm. KLMA_70250_Post_translation_PSTA_sec_SEC61SEC63C_complex, no gene assigned.
- KLMA 70279 peptide → KLMA 70279 translocate 1 in the cytoplasm. KLMA_70279_Post_translation_PSTA_sec_RAC_complex, no gene assigned.
- ATP + H2O + KLMA 70279 translocate 1 → H+ + ADP + phosphate + KLMA 70279 translocate 2 in the cytoplasm. KLMA_70279_Post_translation_PSTA_sec_Ssa1_Ydj1_Snl1_complex, no gene assigned.
- KLMA 70279 translocate 2 → KLMA 70279 translocate 3 in the cytoplasm. KLMA_70279_Post_translation_PSTA_sec_SEC61SEC63C_complex, no gene assigned.
- KLMA 70367 peptide → KLMA 70367 translocate 1 in the cytoplasm. KLMA_70367 signal peptide recognition, no gene assigned.
- KLMA 70367 translocate 1 → KLMA 70367 translocate 2 in the cytoplasm. KLMA_70367 signal peptide recognition, no gene assigned.
- 2 H2O + 2 GTP + KLMA 70367 translocate 2 → H+ + 2 phosphate + 2 GDP + KLMA 70367 translocate 3 in the cytoplasm. Biding of KLMA_70367-SRPC-SRC to the translocator SEC61C SRCPC and SRC dissociation, no gene assigned.
- 2 H2O + 2 GTP + KLMA 70367 translocate 2 → H+ + 2 phosphate + 2 GDP + KLMA 70367 translocate 3 in the cytoplasm. Biding of KLMA_70367-SRPC-SRC to the translocator SEC61C alternative SRCPC and SRC dissociation, no gene assigned.
- KLMA 70378 peptide → KLMA 70378 translocate 1 in the cytoplasm. KLMA_70378 signal peptide recognition, no gene assigned.
- KLMA 70378 translocate 1 → KLMA 70378 translocate 2 in the cytoplasm. KLMA_70378 signal peptide recognition, no gene assigned.
- 2 H2O + 2 GTP + KLMA 70378 translocate 2 → H+ + 2 phosphate + 2 GDP + KLMA 70378 translocate 3 in the cytoplasm. Biding of KLMA_70378-SRPC-SRC to the translocator SEC61C SRCPC and SRC dissociation, no gene assigned.
- 2 H2O + 2 GTP + KLMA 70378 translocate 2 → H+ + 2 phosphate + 2 GDP + KLMA 70378 translocate 3 in the cytoplasm. Biding of KLMA_70378-SRPC-SRC to the translocator SEC61C alternative SRCPC and SRC dissociation, no gene assigned.
- KLMA 70400 peptide → KLMA 70400 folding in the cytoplasm. KLMA_70400 folding into c, no gene assigned.
- KLMA 70400 folding → KLMA 70400 misfolding in the cytoplasm. KLMA_70400 Misfolding, no gene assigned.
- KLMA 70400 misfolding → KLMA 70400 subunit in the cytoplasm. KLMA_70400 Misfolding, no gene assigned.
- 1242 ATP + 1242 H2O + KLMA 70400 subunit → 1242 H+ + 1242 ADP + 1242 phosphate + 37 L-glycine + 97 L-serine + 74 L-glutamate + 40 L-glutamine + 58 L-aspartate + 66 L-alanine + 44 L-asparagine + 29 L-arginine + 50 L-threonine + 14 L-cysteine + L-tryptophan + 11 L-methionine + 114 L-leucine + 63 L-valine + 65 L-isoleucine + 60 L-lysine + 41 L-proline + 31 L-histidine + 43 L-phenylalanine + 19 L-tyrosine in the cytoplasm. r_KLMA_70400_subunit_degradation, no gene assigned.
- KLMA 80036 peptide → KLMA 80036 folding in the cytoplasm. KLMA_80036 folding into c, no gene assigned.
- KLMA 80036 folding → KLMA 80036 misfolding in the cytoplasm. KLMA_80036 Misfolding, no gene assigned.
- KLMA 80036 misfolding → KLMA 80036 subunit in the cytoplasm. KLMA_80036 Misfolding, no gene assigned.
- 431 ATP + 431 H2O + KLMA 80036 subunit → 431 H+ + 431 ADP + 431 phosphate + 26 L-glycine + 30 L-serine + 29 L-glutamate + 10 L-glutamine + 20 L-aspartate + 46 L-alanine + 20 L-asparagine + 5 L-arginine + 8 L-threonine + L-cysteine + 18 L-methionine + 24 L-leucine + 15 L-valine + 11 L-isoleucine + 32 L-lysine + 17 L-proline + L-histidine + 10 L-phenylalanine + 10 L-tyrosine in the cytoplasm. r_KLMA_80036_subunit_degradation, no gene assigned.
- KLMA 80067 peptide → KLMA 80067 translocate 1 in the cytoplasm. KLMA_80067 signal peptide recognition, no gene assigned.
- KLMA 80067 translocate 1 → KLMA 80067 translocate 2 in the cytoplasm. KLMA_80067 signal peptide recognition, no gene assigned.
- 2 H2O + 2 GTP + KLMA 80067 translocate 2 → H+ + 2 phosphate + 2 GDP + KLMA 80067 translocate 3 in the cytoplasm. Biding of KLMA_80067-SRPC-SRC to the translocator SEC61C SRCPC and SRC dissociation, no gene assigned.
- 2 H2O + 2 GTP + KLMA 80067 translocate 2 → H+ + 2 phosphate + 2 GDP + KLMA 80067 translocate 3 in the cytoplasm. Biding of KLMA_80067-SRPC-SRC to the translocator SEC61C alternative SRCPC and SRC dissociation, no gene assigned.
- KLMA 80155 peptide → KLMA 80155 folding in the cytoplasm. KLMA_80155 folding into c, no gene assigned.
- KLMA 80155 folding → KLMA 80155 misfolding in the cytoplasm. KLMA_80155 Misfolding, no gene assigned.
- KLMA 80155 misfolding → KLMA 80155 subunit in the cytoplasm. KLMA_80155 Misfolding, no gene assigned.
- 1192 ATP + 1192 H2O + KLMA 80155 subunit → 1192 H+ + 1192 ADP + 1192 phosphate + 49 L-glycine + 55 L-serine + 46 L-glutamate + 62 L-glutamine + 44 L-aspartate + 73 L-alanine + 44 L-asparagine + 41 L-arginine + 52 L-threonine + 10 L-cysteine + 4 L-tryptophan + 29 L-methionine + 94 L-leucine + 64 L-valine + 48 L-isoleucine + 38 L-lysine + 75 L-proline + 22 L-histidine + 36 L-phenylalanine + 32 L-tyrosine in the cytoplasm. r_KLMA_80155_subunit_degradation, no gene assigned.
- KLMA 80173 peptide → KLMA 80173 folding in the cytoplasm. KLMA_80173 folding into c, no gene assigned.
- KLMA 80173 folding → KLMA 80173 misfolding in the cytoplasm. KLMA_80173 Misfolding, no gene assigned.
- KLMA 80173 misfolding → KLMA 80173 subunit in the cytoplasm. KLMA_80173 Misfolding, no gene assigned.
- 533 ATP + 533 H2O + KLMA 80173 subunit → 533 H+ + 533 ADP + 533 phosphate + 53 L-glycine + 25 L-serine + 35 L-glutamate + 20 L-glutamine + 24 L-aspartate + 24 L-alanine + 15 L-asparagine + 17 L-arginine + 11 L-threonine + 10 L-cysteine + 6 L-methionine + 26 L-leucine + 25 L-valine + 23 L-isoleucine + 37 L-lysine + 24 L-proline + 8 L-histidine + 16 L-phenylalanine + 12 L-tyrosine in the cytoplasm. r_KLMA_80173_subunit_degradation, no gene assigned.
- KLMA 80181 peptide → KLMA 80181 folding in the cytoplasm. KLMA_80181 folding into c, no gene assigned.
- KLMA 80181 folding → KLMA 80181 misfolding in the cytoplasm. KLMA_80181 Misfolding, no gene assigned.
- KLMA 80181 misfolding → KLMA 80181 subunit in the cytoplasm. KLMA_80181 Misfolding, no gene assigned.
- 562 ATP + 562 H2O + KLMA 80181 subunit → 562 H+ + 562 ADP + 562 phosphate + 14 L-glycine + 25 L-serine + 47 L-glutamate + 10 L-glutamine + 36 L-aspartate + 63 L-alanine + 16 L-asparagine + 24 L-arginine + 14 L-threonine + L-cysteine + 6 L-tryptophan + 5 L-methionine + 27 L-leucine + 20 L-valine + 14 L-isoleucine + 58 L-lysine + 16 L-proline + 9 L-histidine + 20 L-phenylalanine + 9 L-tyrosine in the cytoplasm. r_KLMA_80181_subunit_degradation, no gene assigned.
- KLMA 80182 peptide → KLMA 80182 translocate 1 in the cytoplasm. KLMA_80182_Post_translation_PSTA_sec_RAC_complex, no gene assigned.
- ATP + H2O + KLMA 80182 translocate 1 → H+ + ADP + phosphate + KLMA 80182 translocate 2 in the cytoplasm. KLMA_80182_Post_translation_PSTA_sec_Ssa1_Ydj1_Snl1_complex, no gene assigned.
- KLMA 80182 translocate 2 → KLMA 80182 translocate 3 in the cytoplasm. KLMA_80182_Post_translation_PSTA_sec_SEC61SEC63C_complex, no gene assigned.
- KLMA 80362 peptide → KLMA 80362 translocate 1 in the cytoplasm. KLMA_80362 signal peptide recognition, no gene assigned.
- KLMA 80362 translocate 1 → KLMA 80362 translocate 2 in the cytoplasm. KLMA_80362 signal peptide recognition, no gene assigned.
- 2 H2O + 2 GTP + KLMA 80362 translocate 2 → H+ + 2 phosphate + 2 GDP + KLMA 80362 translocate 3 in the cytoplasm. Biding of KLMA_80362-SRPC-SRC to the translocator SEC61C SRCPC and SRC dissociation, no gene assigned.
- 2 H2O + 2 GTP + KLMA 80362 translocate 2 → H+ + 2 phosphate + 2 GDP + KLMA 80362 translocate 3 in the cytoplasm. Biding of KLMA_80362-SRPC-SRC to the translocator SEC61C alternative SRCPC and SRC dissociation, no gene assigned.
- 1043 ATP + 2086 H2O + 1043 GTP + 36 Val-tRNA(Val) + 28 Ile-tRNA(Ile) + 41 Leu-tRNA(Leu) + 4 Trp-tRNA(Trp) + 6 Met-tRNA(Met) + 6 Cys-tRNA(Cys) + 12 His-tRNA(His) + 25 Tyr-tRNA(Tyr) + 51 Ala-tRNA(Ala) + 20 Asn-tRNA(Asn) + 19 Gln-tRNA(Gln) + 26 Gly-tRNA(Gly) + 46 Lys-tRNA(Lys) + 27 Phe-tRNA(Phe) + 31 Pro-tRNA(Pro) + 14 Ser-tRNA(Ser) + 18 Thr-tRNA(Thr) + 39 Asp-tRNA(Asp) + 11 s_0428 + 61 s_0748 → 2086 H+ + 1043 ADP + 2086 phosphate + 1043 GDP + 36 tRNA(Val), cytoplasmic + 28 tRNA(Ile), cytoplasmic + 41 tRNA(Leu), cytoplasmic + 4 tRNA(Trp), cytoplasmic + 6 tRNA(Met), cytoplasmic + 6 tRNA(Cys), cytoplasmic + 12 tRNA(His), cytoplasmic + 25 tRNA(Tyr), cytoplasmic + 51 tRNA(Ala), cytoplasmic + 20 tRNA(Asn), cytoplasmic + 19 tRNA(Gln), cytoplasmic + 26 tRNA(Gly), cytoplasmic + 46 tRNA(Lys), cytoplasmic + 27 tRNA(Phe), cytoplasmic + 31 tRNA(Pro), cytoplasmic + 14 tRNA(Ser), cytoplasmic + 18 tRNA(Thr), cytoplasmic + 39 tRNA(Asp), cytoplasmic + 11 s_1583 + 61 s_1591 + KLMA 10049 peptide in the cytoplasm. r_KLMA_10049_peptide_translation, no gene assigned.
- 697 ATP + 1394 H2O + 697 GTP + 22 Val-tRNA(Val) + 22 Ile-tRNA(Ile) + 45 Leu-tRNA(Leu) + 7 Trp-tRNA(Trp) + 9 Met-tRNA(Met) + 12 Cys-tRNA(Cys) + 13 His-tRNA(His) + 15 Tyr-tRNA(Tyr) + 19 Ala-tRNA(Ala) + 12 Asn-tRNA(Asn) + 12 Gln-tRNA(Gln) + 14 Gly-tRNA(Gly) + 16 Lys-tRNA(Lys) + 33 Phe-tRNA(Phe) + 9 Pro-tRNA(Pro) + 24 Ser-tRNA(Ser) + 15 Thr-tRNA(Thr) + 22 Asp-tRNA(Asp) + 17 s_0428 + 10 s_0748 → 1394 H+ + 697 ADP + 1394 phosphate + 697 GDP + 22 tRNA(Val), cytoplasmic + 22 tRNA(Ile), cytoplasmic + 45 tRNA(Leu), cytoplasmic + 7 tRNA(Trp), cytoplasmic + 9 tRNA(Met), cytoplasmic + 12 tRNA(Cys), cytoplasmic + 13 tRNA(His), cytoplasmic + 15 tRNA(Tyr), cytoplasmic + 19 tRNA(Ala), cytoplasmic + 12 tRNA(Asn), cytoplasmic + 12 tRNA(Gln), cytoplasmic + 14 tRNA(Gly), cytoplasmic + 16 tRNA(Lys), cytoplasmic + 33 tRNA(Phe), cytoplasmic + 9 tRNA(Pro), cytoplasmic + 24 tRNA(Ser), cytoplasmic + 15 tRNA(Thr), cytoplasmic + 22 tRNA(Asp), cytoplasmic + 17 s_1583 + 10 s_1591 + KLMA 10094 peptide in the cytoplasm. r_KLMA_10094_peptide_translation, no gene assigned.
- 699 ATP + 1398 H2O + 699 GTP + 21 Val-tRNA(Val) + 22 Ile-tRNA(Ile) + 29 Leu-tRNA(Leu) + Trp-tRNA(Trp) + 11 Met-tRNA(Met) + 2 Cys-tRNA(Cys) + 2 His-tRNA(His) + 11 Tyr-tRNA(Tyr) + 15 Ala-tRNA(Ala) + 20 Asn-tRNA(Asn) + 17 Gln-tRNA(Gln) + 25 Gly-tRNA(Gly) + 34 Lys-tRNA(Lys) + 19 Phe-tRNA(Phe) + 26 Pro-tRNA(Pro) + 26 Ser-tRNA(Ser) + 12 Thr-tRNA(Thr) + 19 Asp-tRNA(Asp) + 11 s_0428 + 26 s_0748 → 1398 H+ + 699 ADP + 1398 phosphate + 699 GDP + 21 tRNA(Val), cytoplasmic + 22 tRNA(Ile), cytoplasmic + 29 tRNA(Leu), cytoplasmic + tRNA(Trp), cytoplasmic + 11 tRNA(Met), cytoplasmic + 2 tRNA(Cys), cytoplasmic + 2 tRNA(His), cytoplasmic + 11 tRNA(Tyr), cytoplasmic + 15 tRNA(Ala), cytoplasmic + 20 tRNA(Asn), cytoplasmic + 17 tRNA(Gln), cytoplasmic + 25 tRNA(Gly), cytoplasmic + 34 tRNA(Lys), cytoplasmic + 19 tRNA(Phe), cytoplasmic + 26 tRNA(Pro), cytoplasmic + 26 tRNA(Ser), cytoplasmic + 12 tRNA(Thr), cytoplasmic + 19 tRNA(Asp), cytoplasmic + 11 s_1583 + 26 s_1591 + KLMA 10112 peptide in the cytoplasm. r_KLMA_10112_peptide_translation, no gene assigned.
- 821 ATP + 1642 H2O + 821 GTP + 30 Val-tRNA(Val) + 26 Ile-tRNA(Ile) + 38 Leu-tRNA(Leu) + 5 Trp-tRNA(Trp) + 7 Met-tRNA(Met) + 2 Cys-tRNA(Cys) + 13 His-tRNA(His) + 21 Tyr-tRNA(Tyr) + 22 Ala-tRNA(Ala) + 18 Asn-tRNA(Asn) + 16 Gln-tRNA(Gln) + 17 Gly-tRNA(Gly) + 37 Lys-tRNA(Lys) + 23 Phe-tRNA(Phe) + 23 Pro-tRNA(Pro) + 38 Ser-tRNA(Ser) + 17 Thr-tRNA(Thr) + 19 Asp-tRNA(Asp) + 16 s_0428 + 22 s_0748 → 1642 H+ + 821 ADP + 1642 phosphate + 821 GDP + 30 tRNA(Val), cytoplasmic + 26 tRNA(Ile), cytoplasmic + 38 tRNA(Leu), cytoplasmic + 5 tRNA(Trp), cytoplasmic + 7 tRNA(Met), cytoplasmic + 2 tRNA(Cys), cytoplasmic + 13 tRNA(His), cytoplasmic + 21 tRNA(Tyr), cytoplasmic + 22 tRNA(Ala), cytoplasmic + 18 tRNA(Asn), cytoplasmic + 16 tRNA(Gln), cytoplasmic + 17 tRNA(Gly), cytoplasmic + 37 tRNA(Lys), cytoplasmic + 23 tRNA(Phe), cytoplasmic + 23 tRNA(Pro), cytoplasmic + 38 tRNA(Ser), cytoplasmic + 17 tRNA(Thr), cytoplasmic + 19 tRNA(Asp), cytoplasmic + 16 s_1583 + 22 s_1591 + KLMA 10371 peptide in the cytoplasm. r_KLMA_10371_peptide_translation, no gene assigned.
- 433 ATP + 866 H2O + 433 GTP + 16 Val-tRNA(Val) + 11 Ile-tRNA(Ile) + 25 Leu-tRNA(Leu) + 2 Trp-tRNA(Trp) + 4 Met-tRNA(Met) + 2 His-tRNA(His) + 3 Tyr-tRNA(Tyr) + 25 Ala-tRNA(Ala) + 6 Asn-tRNA(Asn) + 8 Gln-tRNA(Gln) + 6 Gly-tRNA(Gly) + 21 Lys-tRNA(Lys) + 6 Phe-tRNA(Phe) + 18 Pro-tRNA(Pro) + 14 Ser-tRNA(Ser) + 13 Thr-tRNA(Thr) + 13 Asp-tRNA(Asp) + 6 s_0428 + 17 s_0748 → 866 H+ + 433 ADP + 866 phosphate + 433 GDP + 16 tRNA(Val), cytoplasmic + 11 tRNA(Ile), cytoplasmic + 25 tRNA(Leu), cytoplasmic + 2 tRNA(Trp), cytoplasmic + 4 tRNA(Met), cytoplasmic + 2 tRNA(His), cytoplasmic + 3 tRNA(Tyr), cytoplasmic + 25 tRNA(Ala), cytoplasmic + 6 tRNA(Asn), cytoplasmic + 8 tRNA(Gln), cytoplasmic + 6 tRNA(Gly), cytoplasmic + 21 tRNA(Lys), cytoplasmic + 6 tRNA(Phe), cytoplasmic + 18 tRNA(Pro), cytoplasmic + 14 tRNA(Ser), cytoplasmic + 13 tRNA(Thr), cytoplasmic + 13 tRNA(Asp), cytoplasmic + 6 s_1583 + 17 s_1591 + KLMA 10400 peptide in the cytoplasm. r_KLMA_10400_peptide_translation, no gene assigned.